One subsystem of Published model iVM679, a genome-scale metabolic model of an organism that the file does not name: 1 reaction.
The model file names no subsystems; reactions are grouped by the subsystem or pathway that their identifiers have in BiGG, VMH, KEGG or MetaCyc, so a group may be only a fragment of its pathway.

- dg3p + pyr ⇌ co2 + dxyl5p in the cytoplasm. 1-Deoxy-D-xylulose-5-phosphate pyruvate-lyase (carboxylating), no gene assigned.

Subsystem: Thiamine metabolism